Carbon fixation pathways in prokaryotes - Listeria monocytogenes SLCC2479 (serotype 3c)
KEGG pathway lmoy00720
Organism: Listeria monocytogenes SLCC2479 (serotype 3c) (Prokaryotes > Bacteria > Bacilli > Listeria)
Derived from the reference map by orthology, which does not show that the pathway is active here.
Class: Metabolism > Energy metabolism

Carbon fixation is an important pathway for autotrophs living in various environments. Plants and cyanobacteria fix CO2 as organic compounds using solar energy mainly by the reductive pentose phosphate cycle (also called Calvin cycle, Calvin-Benson cycle, or Calvin-Benson-Bassham cycle). There are, at least, five additional carbon fixation pathways known to exist in autotrophic bacteria and archaea, which differ in reducing compounds, energy source, and oxygen sensitivity of enzymes. (i) The reductive citric acid cycle (Arnon-Buchanan cycle) is found in microaerophiles and anaerobes, such as green sulfur bacteria. In one complete turn of this cycle, four molecules of CO2 are fixed by the enzymes that are sensitive to oxygen, resulting in the production of one molecule of oxaloacetate, which is itself an intermediate of the cycle. (ii) The reductive acetyl-CoA pathway (Wood-Ljungdahl pathway) is found in strictly anaerobic bacteria and archaea (Proteobacteria, Planctomycetes, Spirochaetes, and Euryarchaeota), some of which are methane-forming. A bifunctional enzyme, carbon monoxide dehydrogenase/acetyl-CoA synthase, catalyzes the reactions from CO2 to CO and from CO2 to a methyl group, and then to generate acetyl-CoA. (iii) The 3-hydroxypropionate bicycle is found in some green non-sulphur bacteria of the family Chloroflexaceae. In one complete turn of this bicycle, three molecules of bicarbonate are converted into one molecule of pyruvate. In addition, this bicycle provides the secondary benefit of useful intermediates for biosynthesis: acetyl-CoA, glyoxylate, and succinyl-CoA. (iv) The hydroxypropionate-hydroxybutyrate cycle is found in aerobic Crenarchaeota, Acidianus, Metallosphaera, and Sulfolobales. Some of the intermediates and the carboxylation reactions are the same as in the 3-hydroxypropionate bicycle. One complete turn of this cycle generates two molecules of acetyl-CoA, one of which is reutilized in the the cycle and the other is removed for cell material biosynthesis. (v) The dicarboxylate-hydroxybutyrate cycle was named after its intermediates: succinate (a kind of dicarboxylate) and hydroxybutyrate. This cycle has been found only in Ignicoccus hospitals, a strictly anaerobic hyperthermophilic archaea. Recent genome study suggests that this cycle may exist in Desulfurococcales (to which Ignicoccus belongs) and Thermoproteales (a taxon close to the origin of archaea). The first half of the cycle, from acetyl-CoA to succinate-CoA, corresponds to the reductive citric acid cycle and the latter half of the cycle, from succinate-CoA to two molecules of acetyl-CoA, corresponds to the hydroxypropionate-hydroxybutyrate cycle.

Phosphate acetyltransferase-acetate kinase pathway, acetyl-CoA => acetate (module M00579, complete in this genome):
1) Acetyl-CoA <=> Acetyl phosphate. Acetyl-CoA + Orthophosphate <=> CoA + Acetyl phosphate (R00230, EC 2.3.1.8). Catalysed by phosphate acetyltransferase: pta (LMOSLCC2479_2167).
2) Acetyl phosphate <=> Acetate. ATP + Acetate <=> ADP + Acetyl phosphate (R00315, EC 2.7.2.1). Catalysed by acetate kinase: ackA-1 (LMOSLCC2479_1164), ackA-2 (LMOSLCC2479_1643).

Reductive citrate cycle (Arnon-Buchanan cycle) (module M00173, partly present):
1) Acetyl-CoA => Pyruvate. 2 Reduced ferredoxin + Acetyl-CoA + CO2 + 2 H+ <=> 2 Oxidized ferredoxin + Pyruvate + CoA (R01196, EC 1.2.7.1). Catalysed by pyruvate-ferredoxin/flavodoxin oxidoreductase: LMOSLCC2479_0837. Alternatively: Pyruvate + CoA + Oxidized flavodoxin <=> Acetyl-CoA + CO2 + Reduced flavodoxin (R10866, EC 1.2.8.1). Catalysed by pyruvate-ferredoxin/flavodoxin oxidoreductase: LMOSLCC2479_0837.
2) Pyruvate => Phosphoenolpyruvate. ATP + Pyruvate + Orthophosphate <=> AMP + Phosphoenolpyruvate + Diphosphate (R00206, EC 2.7.9.1). Catalysed by pyruvate, orthophosphate dikinase: ppdK (LMOSLCC2479_1931).
3) Phosphoenolpyruvate => Oxaloacetate. Reaction R00345. No gene is listed for this step.
* Alternative to steps 2-3: Pyruvate => Oxaloacetate. ATP + Pyruvate + HCO3- <=> ADP + Orthophosphate + Oxaloacetate (R00344, EC 6.4.1.1). Catalysed by pyruvate carboxylase: pycA (LMOSLCC2479_1085).
4) Oxaloacetate => (S)-Malate. Reaction R00342. No gene is listed for this step.
5) (S)-Malate <=> Fumarate. (S)-Malate <=> Fumarate + H2O (R01082, EC 4.2.1.2). Catalysed by fumarate hydratase, class II: fumC (LMOSLCC2479_2290).
6) Fumarate <=> Succinate. Reaction R02164 or R00402. No gene is listed for this step.
7) Succinate => Succinyl-CoA. Reaction R00405. No gene is listed for this step.
8) Succinyl-CoA => 2-Oxoglutarate. Reaction R01197. No gene is listed for this step.
9) 2-Oxoglutarate => Isocitrate. Isocitrate + NADP+ <=> 2-Oxoglutarate + CO2 + NADPH + H+ (R00267, EC 1.1.1.42). Catalysed by isocitrate dehydrogenase: citC (LMOSLCC2479_1628).
10) Isocitrate => cis-Aconitate. Isocitrate <=> cis-Aconitate + H2O (R01900, EC 4.2.1.3). Catalysed by aconitate hydratase: acnA (LMOSLCC2479_1705).
11) cis-Aconitate => Citrate. Citrate <=> cis-Aconitate + H2O (R01325, EC 4.2.1.3). Catalysed by aconitate hydratase: acnA.
12) Citrate => (3S)-Citryl-CoA. Reaction R01322. No gene is listed for this step.
13) (3S)-Citryl-CoA => Oxaloacetate + Acetyl-CoA. Reaction R00354. No gene is listed for this step.

Further reactions:
* Acetyl-CoA => Malonyl-CoA. ATP + Acetyl-CoA + HCO3- <=> ADP + Orthophosphate + Malonyl-CoA (R00742, EC 6.4.1.2). Catalysed by acetyl-CoA carboxylase, biotin carboxylase subunit: accC (LMOSLCC2479_1417); acetyl-CoA carboxylase carboxyl transferase subunit alpha: accA (LMOSLCC2479_1634); acetyl-CoA carboxylase carboxyl transferase subunit beta: accD (LMOSLCC2479_1635); acetyl-CoA carboxylase biotin carboxyl carrier protein: accB (LMOSLCC2479_1416).
* Acetoacetyl-CoA => Acetyl-CoA. 2 Acetyl-CoA <=> CoA + Acetoacetyl-CoA (R00238, EC 2.3.1.9). Catalysed by acetyl-CoA C-acetyltransferase: LMOSLCC2479_1474.
* Formate + Tetrahydrofolate => 10-Formyltetrahydrofolate. Tetrahydrofolate + Formate + ATP <=> ADP + Orthophosphate + 10-Formyltetrahydrofolate (R00943, EC 6.3.4.3). Catalysed by formate--tetrahydrofolate ligase: fhs (LMOSLCC2479_1940).
* 10-Formyltetrahydrofolate => 5,10-Methenyltetrahydrofolate. 5,10-Methenyltetrahydrofolate + H2O <=> 10-Formyltetrahydrofolate + H+ (R01655, EC 3.5.4.9). Catalysed by methylenetetrahydrofolate dehydrogenase (NADP+) / methenyltetrahydrofolate cyclohydrolase: folD (LMOSLCC2479_1420).
* 5,10-Methenyltetrahydrofolate => 5,10-Methylenetetrahydrofolate. 5,10-Methylenetetrahydrofolate + NADP+ <=> 5,10-Methenyltetrahydrofolate + NADPH (R01220, EC 1.5.1.5). Catalysed by methylenetetrahydrofolate dehydrogenase (NADP+) / methenyltetrahydrofolate cyclohydrolase: folD.
* Acetate => Acetyl-CoA. ATP + Acetate + CoA <=> AMP + Diphosphate + Acetyl-CoA (R00235, EC 6.2.1.1). Catalysed by acetyl-CoA synthetase: acsA (LMOSLCC2479_2798).

Modules complete in this genome:
* Phosphate acetyltransferase-acetate kinase pathway, acetyl-CoA => acetate (M00579)
